Exchange/demand reactions in Homo sapiens (part 2 of 2)
Subsystem of blankName (QuantitativeBiology/ai-hackathon-humangem), a genome-scale metabolic model of Homo sapiens. It holds 1658 reactions.

Boundary reactions, extracellular, leaves the system: Arginyl-Arginine; Arginyl-Arginyl-Lysine; Arginyl-Arginyl-Metheonine; Arginyl-Cystinyl-Glycine; Arginyl-Cystinyl-Serine; Arginyl-Glutamyl-Glutamate; Arginyl-Glutamyl-Proline; Arginyl-Glycyl-Glycine; Arginyl-Histidyl-Threonine; Arginyl-Leucyl-Phenylalanine; Arginyl-Lysyl-Aspartate; Arginyl-Phenylalanine-Arginine; Arginyl-Prolyl-Methionine; Arginyl-Prolyl-Threonine; Arginyl-Seryl-Serine; Arginyl-Tyrosyl-Valine; Arginyl-Valyl-Cysteine; Arginyl-Valyl-Tryptophan; Asparaginyl-Asparaginyl-Arginine; Asparaginyl-Cysteinyl-Cysteine; Asparaginyl-Methionyl-Proline; Asparaginyl-Phenylalanyl-Aspartate; Asparaginyl-Phenylalanyl-Cysteine; Asparaginyl-Tyrosyl-Glycine; Asparaginyl-Tyrosyl-Phenylalanine; Asparaginyl-Tyrosyl-Threonine; Asparaginyl-Alanyl-Arginine; Aspartyl-Asparaginyl-Glutamate; Aspartyl-Glutamate; Aspartyl-Glutamyl-Proline; Aspartyl-Glutamyl-Tryptophan; Aspartyl-Histidyl-Cysteine; Aspartyl-Histidyl-Proline; Aspartyl-Lysyl-Glutamate; Aspartyl-Lysyl-Histidine; Aspartyl-Methionyl-Aspartate; Aspartyl-Prolyl-Lysine; Aspartyl-Valyl-Asparagine; Cystyl-Asparaginyl-Methionine; Cystyl-Aspartyl-Phenylalanine; Cystyl-Cysteine; Cystyl-Glutaminyl-Methionine; Cystyl-Glutamyl-Histidine; Cystyl-Glutamyl-Tryptophan; Cystyl-Leucyl-Threonine; Cystyl-Seryl-Methionine; Cystyl-Tyrosyl-Asparagine; Glutaminyl-Asparaginyl-Glutamine; Glutaminyl-Histidyl-Histidine; Glutaminyl-Histidyl-Lysine; Glutaminyl-Lysyl-Lysine; Glutaminyl-Lysyl-Tryptophan; Glutaminyl-Prolyl-Glutamate; Glutaminyl-Tryptophanyl-Glutamate; Glutaminyl-Tyrosyl-Leucine; Glutaminyl-Arginyl-Leucine; Glutaminyl-Asparaginyl-Leucine; Glutamyl-Glutamate; Glutamyl-Isoleucyl-Lysine; Glutamyl-Leucine; Glutamyl-Methionine; Glutamyl-Methioninyl-Histidine; Glutamyl-Threonine; Glutamyl-Threonyl-Lysine; Glutamyl-Tryptophanyl-Alanine; Glycyl-Histidyl-Asparagine; Glycyl-Histidyl-Lysine; Glycyl-Lysyl-Cysteine; Glycyl-Lysyl-Phenylalanine; Glycyl-Tyrosyl-Lysine; Glycyl-Valyl-Histidine; Histidyl-Arginyl-Cysteine; Histidyl-Arginyl-Serine; Histidyl-Aspartate; Histidyl-Cystyl-Cysteine; Histidyl-Glutaminyl-Alanine; Histidyl-Glutamate; Histidyl-Glutamyl-Glutamine; Histidyl-Lysyl-Lysine; Histidyl-Histidyl-Lysine; Histidyl-Lysyl-Alanine; Histidyl-Lysyl-Glutamate; Histidyl-Lysyl-Isoleucine; Histidyl-Lysyl-Threonine; Histidyl-Lysyl-Valine; Histidyl-Methionine; Histidyl-Methionyl-Glutamine; Histidyl-Phenylalanyl-Arginine; Histidyl-Prolyl-Lysine; Histidyl-Tryptophanyl-Histidine; Isoleucyl-Arginyl-Isoleucine; Isoleucyl-Asparaginyl-Histidine; Isolecyl-Aspartate; Isolecyl-Glutaminyl-Glutamate; Isolecyl-Glycyl-Arginine; Isolecyl-Prolyl-Lysine; Isolecyl-Seryl-Arginine; Isolecyl-Tryptophanyl-Tyrosine; Leucyl-Alanyl-Arginine; Leucyl-Asparaginyl-Aspartate; Leucyl-Aspartyl-Lysine; Leucyl-Leucyl-Tryptophan; Leucyl-Proline; Leucyl-Prolyl-Arginine; Leucyl-Seryl-Tryptophan; Leucyl-Tryptophan; Leucyl-Tryptophanyl-Arginine; Leucyl-Tyrosyl-Tyrosine; Leucyl-Valine; Lysyl-Arginyl-Leucine; Lysyl-Cysteinyl-Histidine; Lysyl-Glutaminyl-Phenylalanine; Lysyl-Glutamyl-Glutamate; Lysyl-Lysyl-Lysine; Lysyl-Phenylalanyl-Isoleucine; Lysyl-Tryptophanyl-Arginine; Lysyl-Tyrosyl-Isoleucine; Lysyl-Valyl-Phenylalanine; Lysyl-Valyl-Tryptophan; Methionyl-Arginyl-Leucine; Methionyl-Asparaginyl-Tyrosine; Methionyl-Glutaminyl-Tyrosine; Methionyl-Glycyl-Arginine; Methionyl-Histidyl-Lysine; Methionyl-Methionyl-Isoleucine; Methionyl-Phenylalanyl-Arginine; Methionyl-Tryptophanyl-Phenylalanine; Phenylalanyl-Asparaginyl-Methionine; Phenylalanyl-Aspartate; Phenylalanyl-Glutaminyl-Phenylalanine; Phenylalanyl-Leucine; Phenylalanyl-Leucyl-Aspartate; Phenylalanyl-Leucyl-Histidine; Phenylalanyl-Lysyl-Alanine; Phenylalanyl-Lysyl-Proline; Phenylalanyl-Phenylalanine; Phenylalanyl-Phenylalaninyl-Asparagine; Phenylalanyl-Phenylalaninyl-Threonine; Phenylalanyl-Prolyl-Arginine; Phenylalanyl-Seryl-Tryptophan; Phenylalanyl-Threonyl-Lysine; Phenylalanyl-Tryptophanyl-Leucine; Phenylalanyl-Tyrosine; Phenylalanyl-Tyrosinyl-Glutamine; Phenylalanyl-Tyrosinyl-Lysine; Prolyl-Arginyl-Aspartate; Prolyl-Arginyl-Cysteine; Prolyl-Asparaginyl-Cysteine; Prolyl-Cysteine; Prolyl-Glutaminyl-Proline.
Boundary reactions, extracellular, leaves the system: Prolyl-Glutamatsyl-Lysine; Prolyl-Histidine; Prolyl-Histidyl-Tyrosine; Prolyl-Leucyl-Arginine; Prolyl-Lysyl-Proline; Prolyl-Phenylalanine; Prolyl-Prolyl-Arginine; Prolyl-Prolyl-Proline; Prolyl-Tryptophanyl-Lysine; Prolyl-Tryptophanyl-Threonine; Prolyl-Valyl-Glutamine; Seryl-Arginyl-Alanine; Seryl-Arginyl-Tryptophan; Seryl-Cysteinyl-Arginine; Seryl-Glycyl-Glutamate; Seryl-Lysyl-Histidine; Seryl-Phenylalanyl-Lysine; Seryl-Tryptophanyl-Histidine; Threonyl-Arginyl-Tyrosine; Threonyl-Asparaginyl-Tyrosine; Threonyl-Glutaminyl-Glutamate; Threonyl-Glutaminyl-Tyrosine; Threonyl-Histidinyl-Histidine; Threonyl-Isoleucyl-Arginine; Threonyl-Methionyl-Arginine; Threonyl-Phenylalanyl-Arginine; Threonyl-Seryl-Arginine; Threonyl-Threonyl-Arginine; Threonyl-Tyrosyl-Methionine; Tryptophanyl-Alanyl-Proline; Tryptophanyl-Arginyl-Alanine; Tryptophanyl-Aspartyl-Aspartate; Tryptophanyl-Glutaminyl-Glutamine; Tryptophanyl-Glutamyl-Glycine; Tryptophanyl-Glutamyl-Leucine; Tryptophanyl-Glutamyl-Proline; Tryptophanyl-Glutamyl-Tyrosine; Tryptophanyl-Glycyl-Leucine; Tryptophanyl-Glycyl-Phenylalanine; Tryptophanyl-Glycyl-Valine; Tryptophanyl-Histidyl-Methionine; Tryptophanyl-Isoleucyl-Lysine; Tryptophanyl-Isoleucyl-Tryptophan; Tryptophanyl-Leucyl-Valine; Tryptophanyl-Lysine; Tryptophanyl-Methionyl-Arginine; Tryptophanyl-Methionyl-Valine; Tryptophanyl-Phenylalanine; Tryptophanyl-Prolyl-Glycine; Tryptophanyl-Prolyl-Leucine; Tryptophanyl-Prolyl-Valine; Tryptophanyl-Seryl-Tyrosine; Tryptophanyl-Threonyl-Glutamate; Tryptophanyl-Threonyl-Isoleucine; Tryptophanyl-Threonyl-Tyrosine; Tryptophanyl-Tyrosyl-Glutamine; Tryptophanyl-Tyrosyl-Tyrosine; Tryptophanyl-Valyl-Aspartate; Tyrosyl-Alanine; Tyrosyl-Alaninyl-Phenylalanine; Tyrosyl-Arginyl-Glutamate; Tyrosyl-Arginyl-Serine; Tyrosyl-Aspartyl-Arginine; Tyrosyl-Cysteinyl-Glycine; Tyrosyl-Cysteinyl-Threonine; Tyrosyl-Glutamate; Tyrosyl-Leucyl-Arginine; Tyrosyl-Phenylalanyl-Tyrosine; Tyrosyl-Threonine; Tyrosyl-Tryptophanyl-Phenylalanine; Tyrosyl-Tyrosine; Tyrosyl-Valyl-Methionine; Valyl-Arginyl-Glycine; Valyl-Histidyl-Asparagine; Valyl-Leucyl-Phenylalanine; Valyl-Lysyl-Tyrosine; Valyl-Phenylalanyl-Arginine; Valyl-Prolyl-Tryptophan; Valyl-Seryl-Arginine; Valyl-Tryptophanyl-Phenylalanine; Valyl-Tryptophanyl-Valine; Valyl-Valine; Tryptophanyl-Glycyl-Aspartate; SM pool; L-Homocystine; core 4; F1alpha; D-Galactosamine; glcnac-alpha-1,4-core 1; Menaquinone-10; Menaquinone-11; Menaquinone-7; Menaquinone-9; de-Fuc form of PA6 (wo peptide linkage); lipoamide; N-acetylgalactosamine; N-acetylneuraminate; creatine-phosphate; cis-aconitate; azelaic acid; phosphatidate-LD-TAG pool; O-methylhippurate; glycogenin G4G4; 3alpha,7alpha-dihydroxy-5beta-cholestanate; 3alpha,7alpha,12alpha-trihydroxy-5beta-cholestanate; 5beta-cholestane-3alpha,7alpha,26-triol; 7alpha-hydroxycholest-4-en-3-one; 7alpha,12alpha-dihydroxycholest-4-en-3-one; 7-Ketolithocholate; 2-oxobutyrate; Glutarate; D-gluconic acid; fumarate; Glycylleucine; Glycyl-Phenylalanine; Glycylproline; malate; PPi; indoleacetate; NH4+; galactitol; D-glucarate; glucuronate; maltohexaose; putrescine; spermidine; xanthine; 4-hydroxybenzoate; 3,4-dihydroxyphenylacetate; Menaquinone-8; Indole; Methanethiol; phenylpyruvate; tyramine; 2-hydroxyphenylacetate; lanosterol; vanillylmandelate; glyoxalate; 2-methylbutyrylglycine; 3-methylcrotonoylglycine; isovalerylglycine; N-Acetyl-Tyrosine; Succinylacetone; Vanil-Lactate; N-Acetylvanilalanine; 2-Hydroxy-3-Methyl-Valerate; 2-Hydroxy-Isovalerate; 2-Methyl-3-Hydroxy-Butyrate; 2-Methyl-3-Hydroxy-Valerate; 3-Hydroxy-3-Methyl-Glutarate.
Boundary reactions, extracellular, leaves the system: 3-Methyl-Glutaconate; 3-Methyl-Glutarate; Propionyl-Glycine; Mevalonate-Lactone; Tiglyl Glycine; 3-Hydroxy-Glutarate; Glutaconate; 3-Hydroxyisovaleric Acid; 3-Hydroxy-Adipate; 3-Hydroxy-Sebacic Acid; 3-Hydoxy-Suberic Acid; 5-Hydroxyhexanoic Acid; 7-Hydroxy-Octanoate; Ethylmalonic Acid; Hexanoyl-Glycine; Methyl-Succinate; Suberyl-Glycine; 4-Hydroxy-Butyrate; 2-Hydroxy-Isocaproate; 2-Hydroxy-Glutarate; 7Z,10Z-Hexadecadienoic Acid; (Z,Z,Z)-7,10,13-Hexadecatrienoic Acid; Trans-Delta-2-Heptadecanoic Acid; Trans,Cis,Cis-2,11,14-Eicosatrienoic Acid; 5,8,11,14,17-Eicosapentenoic Acid; isobutyrylglycine; N-acetyl-L-cysteine; 4-coumarate; succinate semialdehyde; 15(R)-HEPE; ecgonine-methyl ester; 12-hydroxy-arachidonate; 18-hydroxy-arachidonate; squalene; 5-guanidino-2-oxopentanoate; 4-androstene-3,17-dione; dehydroepiandrosterone; 16alpha-hydroxydehydroepiandrosterone; 5alpha-androstane-3,17-dione; 5alpha-androstane-3alpha,17beta-diol; estrone; 2-hydroxyestrone; 2-hydroxyestradiol-17beta; 2-methoxyestrone; 2-methoxyestradiol-17beta; 21-hydroxyallopregnanolone; 11-deoxycortisol; 11-deoxycorticosterone; pregnenolone; allopregnanolone; 17alpha-hydroxyprogesterone; 17alpha-hydroxypregnenolone; 5alpha-pregnane-3,20-dione; cholesterol-ester-palm; pregnenolone sulfate; 17alpha-hydroxypregnenolone sulfate; 24-hydroxycholesterol; 26-hydroxycholesterol; 25-hydroxycholesterol; desmosterol; cholesterol-sulfate; 3-iodo-L-tyrosine; 3,5-diiodo-L-tyrosine; 13-cis-retinoate; 9-cis-retinoate; 2,5-dihydroxybenzoate; 3,4-dihydroxymandelate; formyl-N-acetyl-5-methoxykynurenamine; peroxynitrite; (18R)-HEPE; 5(S)-HEPE; 5,15-DiHETE; 15-deoxy-prostaglandin J2; 11-dehydro-thromboxane B2; 4-hydroxy-2-nonenal; homocysteine-thiolactone; gamma-glutamyl-cysteine; N8-acetylspermidine; 5-methoxytryptophol; melatonin; 6-hydroxymelatonin; tryptamine; picolinic acid; N-methylsalsolinol; salsolinol; uroporphyrin I; N-methylhistamine; porphobilinogen; 1,3-diaminopropane; methylamine; propane-1,2-diol; S-adenosylmethioninamine; L-xylulose; D-xylulose; malonic-dialdehyde; sphingosine; hexadecenoylcarnitine(9); imidazole-4-acetate; 5-hydroxytryptophol; 5,10-methylene-THF; protoporphyrin; aminoacetone; quinonoid dihydrobiopterin; sphinganine; selenomethionine; N1-acetylspermidine; calcitriol; (2S)-pristanic acid; 12,13-hydroxyoctadec-9(z)-enoate; 9,10-hydroxyoctadec-12(Z)-enoate; fructose-1,6-bisphosphate; cocaine; 5-amino-2-oxopentanoic acid; Very Low Density Lipoprotein; Intermediate Density Lipoprotein; Low Density Lipoprotein; High Density Lipoprotein; apoB100; apoC1; apoC2; apoC3; apoE; Dopamine 4-O-Sulphate; Dopamine-4-O-Glucuronide; Dopamine-3-O-Glucuronide; 4-S-Glutathionyl-5,6-Dihydroxyindoline; 5-S-Cysteinyldopamine; 5-S-glutathionyl-dopamine; 6,7-dihydroxy-1,2,3,4-tetrahydroisoquinoline; 1,2-dehydrosalsolinol; GD3; glucosylceramide pool; GM3; CMP-N-acetylneuraminate; GD2; GD1a; 3,4-Dihydroxyphenylethanol; PI pool; 12(S)-HHT; 5-S-glutathionyl-L-dopa; 5-S-Cysteinylglycine Dopa; 5-S-cysteinyldopa; Galactosyl Glucosyl Ceramide; GA1; GM1alpha; GM2alpha; Ganglioside Gm1; GM1b; GD1b; GT1b.
Boundary reactions, extracellular, leaves the system: NADH; 12-Dehydrocholic acid; 12-Oxodeoxycholic acid; 12oxo-3alpha,7alpha-Dihydroxy-5beta-cholan-24-oic acid; 3-Dehydrochenodeoxychollyc acid; 7oxo-3alpha-hydroxy-5beta-cholan-24-oic acid; 3-Dehydrocholic acid; 3oxo-7alpha,12alpha-Dihydroxy-5beta-cholan-24-oic acid; 3-dehydro-Deoxycholate; 3-dehydro-Lithocholate; 7-Dehydrochenodeoxycholic acid; 7oxo-3alpha-hydroxy-5beta-cholan-24-oic acid; 7-Dehydrocholic acid; 7-Oxodeoxycholic acid; 7oxo-3alpha,12alpha-Dihydroxy-5beta-cholan-24-oic acid; Cholic acid-24glucuronide, CA-24G; Cholic acid 3-sulfate; Chenodeoxycholic acid-24glucuronide, CDCA-24G; Chenodeoxycholic acid-3glucuronide, CDCA-3G; Coprostanol; Deoxycholic acid-24glucuronide, CDA-24G; Deoxycholic acid-3glucuronide, CDA-3G; Deoxycholic acid 3-sulfate; Glycocholic acid 3-sulfate; Glycochenodeoxycholic acid 3-sulfate; Glycodeoxycholic acid 3-sulfate; Glycoursodeoxycholic acid 3-sulfate; Hyocholic acid-24glucuronide, HCA-24G; Hyocholic acid-6glucuronide, HCA-6G; Hyodeoxycholic acid-24glucuronide, HDCA-24G; Hyodeoxycholic acid-6glucuronide, HDCA-6G; Hyocholic acid; gamma-Muricholate; Isochenodeoxycholic acid; 3beta,7alpha-Dihydroxy-5beta-cholanic acid; Isochenodeoxycholic acid; 3beta,7alpha,12alpha-Trihydroxy-5beta-cholanic acid; Lithocholic acid-24glucuronide, CDCA-24G; Lithocholic acid-3glucuronide, CDCA-3G; Lithocholic acid 3-sulfate; Taurocholic acid 3-sulfate; Taurochenodeoxycholic acid 3-sulfate; Taurodeoxycholic acid 3-sulfate; Taurohyocholic acid; N-(3alpha,6alpha,7alpha-Trihydroxy-5beta-cholan-24-oyl)taurine; Tauroursodeoxycholic acid 3-sulfate; Ursocholic acid; 3alpha,7beta,12alpha-Trihydroxy-5beta-cholan-24-oic acid; 3alpha,7beta,12alpha-Trihydroxy-5beta-cholanic acid; 7beta-Hydroxyisocholic acid; 7-Epicholic acid; Ursodeoxycholic acid 3-sulfate; 12-HT or M-VI, 12-hydroxy tacrolimus; 13,31-O-Didesmethyl-tacrolimus; 13-O-desmethyl tacrolimus, 13-DMT or M-I; 1,4-Dihydroxy-midazolam; 13,15-O-didesmethyl tacrolimus; 15,31-O-Didesmethyl-tacrolimus; 15-DMT or M-III, 15-O-desmethyl tacrolimus; 1-hydroxy S-ibuprofen; 1-hydroxy S-ibuprofen-glucuronide; 1'-OH-midazolam-glucuronide; 1'-OH-midazolam; 2-hydroxy-atorvastatin-acid / ortho-hydroxy-atorvastatin acid; 2-hydroxy-atorvastatin-acyl-glucuronide; 2-hydroxy-atorvastatin-lactone / ortho-hydroxy-atorvastatin lactone; 2-hydroxy-atorvastatin-lactone-glucuronide; 2-hydroxy-R-ibuprofen; 2-hydroxy-S-ibuprofen; 2-hydroxy S-ibuprofen-glucuronide; 31-DMT or M-II, 31-O-desmethyl tacrolimus; 3'-alpha,5'beta-dihydroxy-pravastatin / 3'-alpha5'beta6'beta-trihydroxy pravastatin; 3',5'-dihydrodiol-simvastatin-lactone form; 3-hydroxy R-ibuprofen; 3-hydroxy S-ibuprofen; 3-hydroxy S-ibuprofen-glucuronide; 3''-hydroxy-lovastatin acid form; 3'-S-hydroxy-pravastatin; 3'-S-hydroxy-pravastatin-tetranor; 3'-hydroxy-simvastatin-acid form; 3-alpha-iso-pravastatin; 3-hydroxy-acetaminophen; 4-beta-OH-gliclazide; 4-hydroxy-atorvastatin-acid / para-hydroxy-atorvastatin acid; 4-hydroxy-atorvastatin-lactone / para-hydroxy-atorvastatin lactone; 4-OH-midazolam-glucuronide; 4-OH-midazolam; 3-keto-5,6,-dihydroxy-pravastatin; 5,6-epoxy-3-alpha-iso-pravastatin; 5-hydroxy-fluvastatin; 5-hydroxy-fluvastatin-glucuronide; 6-alpha-OH-gliclazide; 6-beta-OH-gliclazide; 6-beta-OH-gliclazide-glucuronide; 6'-beta-carboxy-simvastatin-acid form; 6-epipravastatin; 6'-beta-hydroxy-lovastatin lactone form; 6'-beta-hydroxy-methyl-simvastatin-acid form; 6'-beta-hydroxy simvastatin acid; 6'-exomethylene-lovastatin-acid form; 6'-exomethylene-lovastatin lactone form; 6-hydroxy-fluvastatin; 6-hydroxy-fluvastatin-glucuronide; 7-alpha-OH-gliclazide; 7-beta-OH-gliclazide; 7-beta-OH-gliclazide-glucuronide; 7-hydroxy-3-alpha-iso-pravastatin; acetaminophen/paracetamol; Acetaminophen glucuronide; acetaminophen-glutathione-conjugate; allopurinol; AM19 (cyclosporine); AM1A4N (cyclosporine); AM1Ac (cyclosporine); AM1A (cyclosporine); AM1AL (cyclosporine); AM1c4N9 (cyclosporine); AM1c9 (cyclosporine); AM1c (cyclosporine); AM1c-glucuronide (cyclosporine); AM1 (cyclosporine); AM4N9 (cyclosporine); AM4N (cyclosporine); AM9 (cyclosporine); atorvastatin-acid; atorvastatin-lactone; R-carboxy ibuprofen; S-carboxy ibuprofen; S-carboxy ibuprofen glucuronide; carboxy-gliclazide; cerivastatin; cerivastatin-M1; cerivastatin-M23; cerivastatin-M24; cyclosporine; cyclosporine-sulphate; cysteine-conjugate-acetaminophen; deoxy-fluvastatin-dinor; N-desisopropyl-fluvastatin; dehydro-gliclazide; desacyl dehydro-pravastatin; 31-O-Desmethyl,19-Hydroxy,37, 39-Epoxy-tacrolimus; fluvastatin; des-isopropyl-dihydro-fluvastatin-tetranor; des-isopropyl-dihydro-fluvastatin-tetranor-glucuronide; glucuronide-conjugate of 3-methoxy-acetaminophen; Gliclazide; glucuronide-thiomethyl-acetaminophen conjugate; ibuprofen-R; ibuprofen-S; ibuprofen acyl glucuronide; 3'-hydroxy-iso-delta-4',5'-hydroxy acid form of lovastatin; Losartan-E3174/ losartan-M6; Losartan; Losartan-N1-glucuronide; Losartan-M1; Losartan-M2; Losartan-M4 (glucuronide derivative); Losartan-M5; Losartan-N2-glucuronide / Losartan-M7; lovastatin lactone form; Midazolam; Midazolam-glucuronide; acetaminophen-mercapturate-conjugate/N-acetyl-cysteine-acetaminophen; Methyl-hydroxy-gliclazide.
Boundary reactions, extracellular, leaves the system: N-desmethyl-rosuvastatin; acid metabolite of nifedipine; lactone form of nifedipine; Nitropyridine metabolite of nifedipine; hydroxy metabolite of nifedipine; oxypurinol; oxypurinol-1-riboside; oxypurinol-7-riboside; des-isoproylpropionic-acid-fluvastatin; pitavastatin; pitavastatin-lactone; pitavastatin-M3; pravastatin; pravastatin glucuronide; rosuvastatin; rosuvastatin-5S-lactone; sulphate-conjugate-3-methoxy-acetaminophen; simvastatin lactone form; simvastatin dihydroxy acid form; sulphate-conjugate of thiomethyl-acetaminophen; sulphate-conjugate-acetaminophen; Tacrolimus; taurine conjugate of S-ibuprofen; threo-isomer of fluvastain; trans-lactone-fluvastatin; Torasemide; Torasemide-M1; Torasemide-M3; Torasemide-M5; triol metabolite of pravastatin; thiomethyl-sulphoxide-acetaminophen-glucuronide; thiomethyl-sulphoxide-acetaminophen-sulphate; 1-alpha,25-dihydroxyvitamin D2; 2-arachidonoylglycerol; TAG-chylomicron pool; 1,2-diacylglycerol-chylomicron pool; fatty acid-chylomicron pool; 1-acylglycerol-chylomicron pool; 1,2-diacylglycerol-VLDL pool; fatty acid-VLDL pool; 1-acylglycerol-VLDL pool; fatty acid-uptake pool; (10Z)-heptadecenoic acid; (11Z,14Z)-eicosadienoic acid; (11Z,14Z,17Z)-eicosatrienoic acid; (13Z)-eicosenoic acid; (13Z)-octadecenoic acid; (13Z,16Z)-docosadienoic acid; (7Z)-octadecenoic acid; (7Z)-tetradecenoic acid; 10,13,16,19-docosatetraenoic acid; 10,13,16-docosatriynoic acid; 12,15,18,21-tetracosatetraenoic acid; 13,16,19-docosatrienoic acid; 7-palmitoleic acid; 8,11-eicosadienoic acid; 9-eicosenoic acid; 9-heptadecylenic acid; cis-cetoleic acid; heneicosanoic acid; mead acid; nonadecylic acid; physeteric acid; tricosanoic acid; tridecylic acid; ximenic acid; bile-PC pool; retinyl palmitate; Li+; guanidine; metformin; quinidine; cimetidine; biomass; chenodiol; LacCer pool; Chylomicron Lipoprotein; steroids; xenobiotics; arachidonate derivatives; 1,2-diacylglycerol-LD-PC pool; N-formyl-L-glutamate; alpha-muricholic acid; beta-muricholic acid; dehydrocholic acid; tauro-alpha-muricholic acid; omega-muricholic acid; taurohyocholic acid; glycohyocholic acid; glycohyodeoxycholic acid; glycodehydrocholic acid; hyocholic acid; tauro-omega-muricholic acid; tauro-beta-muricholic acid; murideoxycholic acid; taurodehydrocholic acid; tauro-hyodeoxycholic acid; (2R)-pristanic acid.
Boundary reactions, extracellular, both ways: glucose; linoleate; linolenate; histidine; isoleucine; leucine; lysine; methionine; phenylalanine; threonine; tryptophan; valine; H2O; O2; asparagine; glutamine; tyrosine; arginine; glycine; proline; serine; aspartate; glutamate; Pi; sulfate; Fe2+; Na+; HCO3-; zinc; K+; Ca2+; choline; ethanolamine; Fe3+; biotin; riboflavin; pyridoxine; pantothenate; folate; chloride; alpha-tocopherol; gamma-tocopherol; thiamin; lipoic acid; aquacob(III)alamin; cholesterol; L-carnitine; cortisol; estradiol-17beta; GSH; inositol; cystine; nicotinamide; retinoate; palmitate; stearate; oleate; trans-4-hydroxy-L-proline; Mg2+; Cu2+.